One subsystem of Lactobacillus agilis strain UMNLA2 (Tjmoutinho/Lactobacillus), a genome-scale metabolic model of Ligilactobacillus agilis: 4 reactions and 4 genes.
The model file names no subsystems; reactions are grouped by the subsystem or pathway that their identifiers have in BiGG, VMH, KEGG or MetaCyc, so a group may be only a fragment of its pathway.

1. L-cysteinylglycine dipeptidase, EC 3.4.11.1, 3.4.11.2, 3.4.11.23
   H2O + Cys-Gly ⇌ Glycine + L-Cysteine  (cytosol)
   Genes: 1601_._11_._peg_._2130 or 1601_._11_._peg_._1365

2. L-Glutamate:L-cysteine gamma-ligase (ADP-forming), EC 6.3.2.2
   ATP + L-Glutamate + L-Cysteine → ADP + Phosphate + H+ + gamma-Glutamylcysteine  (cytosol)
   Genes: 1601_._11_._peg_._872

3. glutathione gamma-glutamylaminopeptidase, EC 2.3.2.2, 3.4.19.13
   L-Glutamate + Cys-Gly → H2O + GSH  (cytosol)

4. Thiosulfate:thiol sulfurtransferase, EC 2.8.1.3
   2 GSH + H2S2O3 ⇌ H+ + Sulfite + Oxidized glutathione + H2S  (cytosol)
   Genes: 1601_._11_._peg_._95

Genes: 1601_._11_._peg_._872, 1601_._11_._peg_._2130, 1601_._11_._peg_._1365, 1601_._11_._peg_._95

Subsystem: Glutathione metabolism